487.517 (emmamglass/PATHGENN): Phenylalanine metabolism
Organism: Neisseria meningitidis
5 reactions and 9 genes.
The model file names no subsystems; reactions are grouped by the subsystem or pathway that their identifiers have in BiGG, VMH, KEGG or MetaCyc, so a group may be only a fragment of its pathway.
The model names genes by KEGG entries, such as pmut:DPM13_18890. These are probably homologs, not this organism's own genes.

reaction | equation | compartment | EC | gene rule | PMID
Phenylalanine Transaminase | Phenylpyruvate + L-Glutamate ⇌ L-Phenylalanine + 2-Oxoglutarate | cytosol | 2.6.1.1, 2.6.1.5, 2.6.1.57 | pmut:DPM13_18890 or nma:NMA1937 or nmw:NMAA_0383 or nmw:NMAA_1263 | -
2-phenylacetamide amidohydrolase | 2-Phenylacetamide + H2O + H+ ⇌ PACT + NH3 | cytosol | 3.5.1.4 | lagg:B0E33_10030 or vei:Veis_0353 | -
Phenylacetate-Coa Ligase | ATP + CoA + PACT → Phenylacetyl-CoA + PPi + AMP + 2 H+ | cytosol | 6.2.1.30 | dwd:DSCW_47150 | -
Caffeoyl-CoA O-methyltransferase | Caffeoyl-CoA + S-Adenosyl-L-methionine ⇌ Feruloyl-CoA + S-Adenosyl-homocysteine + H+ | cytosol | 2.1.1.104 | npu:Npun_R3683 | -
2,3-Dehydroadipyl-Coa Hydratase | (3S)-3-Hydroxyadipyl-CoA ⇌ 5-Carboxy-2-pentenoyl-CoA + H2O | cytosol | 4.2.1.17 | dex:HWD60_13890 | -